One subsystem of AGORA2 Salmonella enterica subsp enterica serovar Agona str 20 H 06, a genome-scale metabolic model of Salmonella enterica subsp enterica serovar Agona str 20 H 06, version 2.01: 13 reactions and 13 genes.

1. adenylsuccinate lyase, EC 4.3.2.2
   N6-(1,2-Dicarboxyethyl)-AMP <-> AMP + Fumarate  (cytosol)
   Genes: (SA20_RS12725 or WP_000423763.1) or (SA20_RS12725 or WP_000423763.1)

2. adenylosuccinate lyase, EC 4.3.2.2
   (S)-2-[5-Amino-1-(5-phospho-D-ribosyl)imidazole-4-carboxamido]succinate <-> 5-Amino-1-(5-Phospho-D-ribosyl)imidazole-4-carboxamide + Fumarate  (cytosol)
   Genes: (SA20_RS12725 or WP_000423763.1) or (SA20_RS12725 or WP_000423763.1)

3. Phosphoribosylaminoimidazolecarboxamide Formyltransferase, EC 2.1.2.3
   10-Formyltetrahydrofolate + 5-Amino-1-(5-Phospho-D-ribosyl)imidazole-4-carboxamide <-> 5-Formamido-1-(5-phospho-D-ribosyl)imidazole-4-carboxamide + 5,6,7,8-Tetrahydrofolate  (cytosol)
   Genes: 1265614.3.4806_12.peg

4. IMP Cyclohydrolase, EC 2.1.2.3, 3.5.4.10
   Water + IMP <-> 5-Formamido-1-(5-phospho-D-ribosyl)imidazole-4-carboxamide  (cytosol)
   Genes: 1265614.3.4806_12.peg

5. Glutamine Phosphoribosyldiphosphate Amidotransferase, EC 2.4.2.14
   L-glutamine + Water + 5-Phospho-alpha-D-ribose 1-diphosphate -> L-glutamate + Diphosphate + 5-Phospho-beta-D-ribosylamine  (cytosol)
   Genes: 1265614.3.313.peg

6. phosphoribosylglycinamide synthetase, EC 6.3.4.13
   ATP + Glycine + 5-Phospho-beta-D-ribosylamine -> ADP + N1-(5-Phospho-D-ribosyl)glycinamide + proton + hydrogenphosphate  (cytosol)
   Genes: 1265614.3.4807.peg

7. phosphoribosylglycinamide formyltransferase, irreversible, EC 2.1.2.2
   10-Formyltetrahydrofolate + N1-(5-Phospho-D-ribosyl)glycinamide -> N2-Formyl-N1-(5-phospho-D-ribosyl)glycinamide + proton + 5,6,7,8-Tetrahydrofolate  (cytosol)
   Genes: 1265614.3.2693_3.peg

8. Phosphoribosylformylglycinamidine Synthase, EC 6.3.5.3
   ATP + N2-Formyl-N1-(5-phospho-D-ribosyl)glycinamide + L-glutamine + Water -> ADP + 2-(Formamido)-N1-(5-phospho-D-ribosyl)acetamidine + L-glutamate + proton + hydrogenphosphate  (cytosol)
   Genes: 1265614.3.3893_5_6.peg or 1265614.3.3893_5_6.peg

9. phosphoribosylaminoimidazole synthase, EC 6.3.3.1
   ATP + 2-(Formamido)-N1-(5-phospho-D-ribosyl)acetamidine -> ADP + 5-amino-1-(5-phospho-D-ribosyl)imidazole + 2 proton + hydrogenphosphate  (cytosol)
   Genes: 1265614.3.2694_8.peg

10. Phosphoribosylaminoimidazole carboxylase, EC 4.1.1.21
   5-amino-1-(5-phospho-D-ribosyl)imidazole + ATP + Bicarbonate -> 5-amino-1-(5-phospho-D-ribosyl)imidazole-4-carboxylate + ADP + proton + hydrogenphosphate  (cytosol)
   Genes: 1265614.3.2801_15.peg

11. phosphoribosylaminoimidazolesuccinocarboxamide synthase, EC 6.3.2.6
   5-amino-1-(5-phospho-D-ribosyl)imidazole-4-carboxylate + L-aspartate + ATP -> (S)-2-[5-Amino-1-(5-phospho-D-ribosyl)imidazole-4-carboxamido]succinate + ADP + proton + hydrogenphosphate  (cytosol)
   Genes: 1265614.3.2710_10.peg

12. GAR transformylase-T, EC 2.1.2.-
   ATP + Formate + N1-(5-Phospho-D-ribosyl)glycinamide -> ADP + N2-Formyl-N1-(5-phospho-D-ribosyl)glycinamide + proton + hydrogenphosphate  (cytosol)
   Genes: SA20_RS17930 or WP_000173431.1

13. Insosine Kinase, EC 2.7.1.73
   ATP + Inosine -> ADP + proton + IMP  (cytosol)
   Genes: SA20_RS20195

Subsystem: Purine synthesis